AGORA2 Myroides odoratimimus CIP 101113: Pyrimidine catabolism
Organism: Myroides odoratimimus CIP 101113
8 reactions and 7 genes.
Reactions are grouped by the subsystem they have in other AGORA2 strains.

- cytosine + Water + proton -> Ammonium + uracil in the cytoplasm. Cytosine Deaminase (EC 3.5.4.1), encoded by HMPREF9715_RS12410. Rhea 20608; KEGG R00974; MetaNetX MNXR96927.
- Cytidine + Water + proton -> Ammonium + Uridine in the cytoplasm. Cytidine Deaminase (EC 3.5.4.5), encoded by HMPREF9715_RS15320 or HMPREF9715_RS08255. Rhea 16072; KEGG R01878; MetaNetX MNXR97039.
- dCMP + Water + proton <-> dUMP + Ammonium in the cytoplasm. DCMP Deaminase (EC 3.5.4.12), encoded by HMPREF9715_RS01560. Rhea 22927; KEGG R01663; MetaNetX MNXR97185.
- dUMP + Water -> Deoxyuridine + hydrogenphosphate in the cytoplasm. 5-Nucleotidase (dUMP) (EC 3.1.3.5, 3.1.3.89), encoded by HMPREF9715_RS02420. Rhea 29358; KEGG R02102; MetaNetX MNXR102028.
- Deoxycytidine + Water + proton -> Deoxyuridine + Ammonium in the cytoplasm. Deoxycytidine Deaminase (EC 3.5.4.5), encoded by HMPREF9715_RS08255 or HMPREF9715_RS15320. Rhea 13436; KEGG R02485; MetaNetX MNXR97207.
- dUTP + Water -> dUMP + proton + Diphosphate in the cytoplasm. DUTP Diphosphatase (EC 3.6.1.-, 3.6.1.23, 3.6.1.9), encoded by HMPREF9715_RS00085. Rhea 10251; KEGG R02100; MetaNetX MNXR97822.
- 5-Methylcytosine + Water + proton -> Ammonium + Thymine in the cytoplasm. 5-Methylcytosine aminohydrolase (EC 3.5.4.1), encoded by HMPREF9715_RS12410. MetaNetX MNXR83288.
- Water + P1,P4-Bis(5-uridyl) tetraphosphate; UppppU <-> 2 proton + UMP + UTP in the cytoplasm. P1,P4-Bis(5-nucleosyl)-tetraphosphate nucleotidohydrolase (EC 3.6.1.17), encoded by HMPREF9715_RS04330. MetaNetX MNXR73713.